Organism: Rattus norvegicus
Category: Metabolic

Description:
A triglyceride (TG, triacylglycerol, TAG, or triacylglyceride) is an ester derived from glycerol and three fatty acids. Triglycerides are the main constituents of body fat in humans and other animals, as well as vegetable fat. They are also present in the blood to enable the bidirectional transference of adipose fat and blood glucose from the liver, and are a major component of human skin oils (Wikipedia). De novo biosynthesis of triglycerides is also known as the phosphatidic acid pathway, and it is mainly associated with the liver and adipose tissue. All membrane-localized enzymes are coloured dark green in the image. First, dihydroxyacetone phosphate (or glycerone phosphate) from glycolysis is used by the cytosolic enzyme glycerol-3-phosphate dehydrogenase [NAD(+)] to synthesize sn-glycerol 3-phosphate. Second, the mitochondrial outer membrane enzyme glycerol-3-phosphate acyltransferase esterifies an acyl-group to the sn-1 position of sn-glycerol 3-phosphate to form 1-acyl-sn-glycerol 3-phosphate (lysophosphatidic acid or LPA). The next three steps are localized to the endoplasmic reticulum membrane. The enzyme 1-acyl-sn-glycerol-3-phosphate acyltransferase converts LPA into phosphatidic acid (1,2-diacyl-sn-glycerol 3-phosphate) by esterifying an acyl-group to the sn-2 position of the glycerol backbone. Next, magnesium-dependent phosphatidate phosphatase catalyzes the conversion of phosphatidic acid into diacylglycerol. Last, the enzyme diacylglycerol O-acyltransferase synthesizes triacylglycerol from diacylglycerol and a fatty acyl-CoA.

Proteins:
Glycerol-3-phosphate dehydrogenase [NAD(+)] (Gpd1l, D3ZAP9); Glycerol-3-phosphate acyltransferase 2, mitochondrial (Gpat2, D3ZI76); 1-acylglycerol-3-phosphate O-acyltransferase 1; Lipin 2; Diacylglycerol O-acyltransferase 1 (Dgat1, Q9ERM3)

Metabolites:
Arachidonyl-CoA; Coenzyme A; DG(20:1(11Z)/20:4(5Z,8Z,11Z,14Z)/0:0); Dihydroxyacetone phosphate; Eicosapentaenoyl-CoA; Glycerol 3-phosphate; Gondoyl-CoA; Hydrogen Ion; LPA(20:1(11Z)/0:0); NAD; NADH; PA(20:1(11Z)/20:4(5Z,8Z,11Z,14Z)); Phosphate; TG(20:1(11Z)/20:4(5Z,8Z,11Z,14Z)/20:5(5Z,8Z,11Z,14Z,17Z)); Water

Reactions and transport:
1. NADH + Dihydroxyacetone phosphate + Hydrogen Ion => NAD + Glycerol 3-phosphate; enzyme: Glycerol-3-phosphate dehydrogenase [NAD(+)], cytoplasmic (Gpd1l)
2. Gondoyl-CoA + Glycerol 3-phosphate => Coenzyme A + LPA(20:1(11Z)/0:0); enzyme: Glycerol-3-phosphate acyltransferase 2, mitochondrial (Gpat2)
3. Transport: LPA(20:1(11Z)/0:0) [Mitochondrial Outer Membrane] => LPA(20:1(11Z)/0:0) [Endoplasmic Reticulum Membrane]
4. LPA(20:1(11Z)/0:0) + Arachidonyl-CoA => Coenzyme A + PA(20:1(11Z)/20:4(5Z,8Z,11Z,14Z)); enzyme: 1-acylglycerol-3-phosphate O-acyltransferase 1
5. Water + PA(20:1(11Z)/20:4(5Z,8Z,11Z,14Z)) => DG(20:1(11Z)/20:4(5Z,8Z,11Z,14Z)/0:0) + Phosphate; enzyme: Lipin 2
6. DG(20:1(11Z)/20:4(5Z,8Z,11Z,14Z)/0:0) + Eicosapentaenoyl-CoA => Coenzyme A + TG(20:1(11Z)/20:4(5Z,8Z,11Z,14Z)/20:5(5Z,8Z,11Z,14Z,17Z)); enzyme: Diacylglycerol O-acyltransferase (Dgat1)

Linked pathways:
Glycolysis via Dihydroxyacetone phosphate

Pathway: De Novo Triacylglycerol Biosynthesis TG(20:1(11Z)/20:4(5Z,8Z,11Z,14Z)/20:5(5Z,8Z,11Z,14Z,17Z)) (SMP0091669, PW092690)